Reactions with no subsystem in Alistipes inops == Tidjanibacter massiliensis (metagenomic species pangenome msp_0230) (part 2 of 3)
Subsystem of Gut microbiome atlas model msp_0230, a genome-scale metabolic model of Alistipes inops == Tidjanibacter massiliensis (metagenomic species pangenome msp_0230). It holds 443 reactions.

142. isopentadecanoyl-phosphatidate cytidylyltransferase (rxn10223), EC 2.7.7.41
   CTP + 1,2-diisopentadecanoyl-sn-glycerol 3-phosphate <=> PPi + CDP-1,2-diisopentadecanoylglycerol  (cytosol)

143. isopentadecanoyl-CDPdiacylglycerol-serine O-phosphatidyltransferase (rxn10229), EC 2.7.8.8
   L-Serine + CDP-1,2-diisopentadecanoylglycerol => CMP + H+ + Diisopentadecanoylphosphatidylserine  (cytosol)

144. isopentadecanoyl-CDPdiacylglycerol:sn-glycerol-3-phosphate 3-phosphatidyltransferase (rxn10262), EC 2.7.8.5
   Glycerol-3-phosphate + CDP-1,2-diisopentadecanoylglycerol => CMP + Diisopentadecanoylphosphatidylglycerophosphate  (cytosol)

145. anteisopentadecanoyl-glycerol-3-phosphate O-acyltransferase (rxn10209), EC 2.3.1.15
   Glycerol-3-phosphate + fa4coa => CoA + 1-anteisopentadecanoyl-sn-glycerol 3-phosphate  (cytosol)

146. anteisopentadecanoyl-1-acylglycerol-3-phosphate O-acyltransferase (rxn10218), EC 2.3.1.51
   fa4coa + 1-anteisopentadecanoyl-sn-glycerol 3-phosphate => CoA + 1,2-dianteisopentadecanoyl-sn-glycerol 3-phosphate  (cytosol)

147. anteisopentadecanoyl-phosphatidate cytidylyltransferase (rxn10224), EC 2.7.7.41
   CTP + 1,2-dianteisopentadecanoyl-sn-glycerol 3-phosphate <=> PPi + CDP-1,2-dianteisopentadecanoylglycerol  (cytosol)

148. anteisopentadecanoyl-CDPdiacylglycerol-serine O-phosphatidyltransferase (rxn10230), EC 2.7.8.8
   L-Serine + CDP-1,2-dianteisopentadecanoylglycerol => CMP + H+ + Dianteisopentadecanoylphosphatidylserine  (cytosol)

149. anteisopentadecanoyl-CDPdiacylglycerol:sn-glycerol-3-phosphate 3-phosphatidyltransferase (rxn10263), EC 2.7.8.5
   Glycerol-3-phosphate + CDP-1,2-dianteisopentadecanoylglycerol => CMP + Dianteisopentadecanoylphosphatidylglycerophosphate  (cytosol)

150. isohexadecanoyl-glycerol-3-phosphate O-acyltransferase (rxn10210), EC 2.3.1.15
   Glycerol-3-phosphate + fa6coa => CoA + 1-isohexadecanoyl-sn-glycerol 3-phosphate  (cytosol)

151. isohexadecanoyl-1-acylglycerol-3-phosphate O-acyltransferase (rxn10219), EC 2.3.1.51
   fa6coa + 1-isohexadecanoyl-sn-glycerol 3-phosphate => CoA + 1,2-diisohexadecanoyl-sn-glycerol 3-phosphate  (cytosol)

152. isohexadecanoyl-phosphatidate cytidylyltransferase (rxn10225), EC 2.7.7.41
   CTP + 1,2-diisohexadecanoyl-sn-glycerol 3-phosphate <=> PPi + CDP-1,2-diisohexadecanoylglycerol  (cytosol)

153. isohexadecanoyl-CDPdiacylglycerol-serine O-phosphatidyltransferase (rxn10231), EC 2.7.8.8
   L-Serine + CDP-1,2-diisohexadecanoylglycerol => CMP + H+ + Diisohexadecanoylphosphatidylserine  (cytosol)

154. isohexadecanoyl-CDPdiacylglycerol:sn-glycerol-3-phosphate 3-phosphatidyltransferase (rxn10264), EC 2.7.8.5
   Glycerol-3-phosphate + CDP-1,2-diisohexadecanoylglycerol => CMP + Diisohexadecanoylphosphatidylglycerophosphate  (cytosol)

155. Glycerone phosphate phosphohydrolase (alkaline optimum) (rxn00743), EC 3.1.3.1
   H2O + Glycerone-phosphate => Phosphate + H+ + Glycerone  (cytosol)

156. Dethiobiotin:sulfur sulfurtransferase (rxn00796), EC 2.8.1.6
   2 S + Dethiobiotin => BIOT + H2S  (cytosol)

157. Biotin:apo-[acetyl-CoA:carbondioxide ligase (ADP-forming)] ligase (rxn06726), EC 6.3.4.15
   ATP + H+ + BIOT + Apo-[acetyl-CoA carboxylase] => PPi + AMP + Holo-[acetyl-CoA carboxylase]  (cytosol)

158. protein N6-(octanoyl)lysine:sulfur sulfurtransferase (rxn07581), EC 2.8.1.8
   2 S-Adenosyl-L-methionine + 2 H2S + Protein N6-(octanoyl)lysine => 2 L-Methionine + 2 5'-Deoxyadenosine + Protein N6-(lipoyl)lysine  (cytosol)

159. Formate acetyltransferase-glycine (rxn06768), EC 1.97.1.4
   S-Adenosyl-L-methionine + Dihydroflavodoxin + [Formate C-acetyltransferase]-glycine <=> L-Methionine + 5'-Deoxyadenosine + Flavodoxin semiquinone + [Formate C-acetyltransferase]-glycin-2-yl radical  (cytosol)

160. L-methionine:thioredoxin-disulfide S-oxidoreductase (rxn07437), EC 1.8.4.11, 1.8.4.13
   H2O + L-Methionine + trdox <=> trdrd + L-Methionine (S)-S-oxide  (cytosol)

161. APSPTi (rxn05256), EC 1.8.4.10
   APS + trdrd => AMP + Sulfite + trdox  (cytosol)

162. peptide-L-methionine:thioredoxin-disulfide S-oxidoreductase (rxn06595), EC 1.8.4.11
   H2O + trdox + Peptide-L-methionine <=> trdrd + Peptide-L-methionine (S)-S-oxide  (cytosol)

163. 2'-Deoxyribonucleoside diphosphate:oxidized-thioredoxin (rxn06641), EC 1.17.4.1
   trdrd + Ribonucleoside diphosphate => H2O + 2'-Deoxyribonucleoside diphosphate + trdox  (cytosol)

164. peptide-methionine:thioredoxin-disulfide S-oxidoreductase (rxn07438), EC 1.8.4.12
   H2O + trdox + Peptide-L-methionine <=> trdrd + Peptide-L-methionine (R)-S-oxide  (cytosol)

165. 2'-Deoxyribonucleoside triphosphate:oxydized-thioredoxin (rxn06648), EC 1.17.4.2
   Ribonucleoside triphosphate + trdrd => H2O + 2'-Deoxyribonucleoside triphosphate + trdox  (cytosol)

166. sn-Glycero-3-phospho-1-inositol glycerophosphohydrolase (rxn00889), EC 3.1.4.44, 3.1.4.46
   H2O + sn-glycero-3-Phospho-1-inositol => Glycerol-3-phosphate + L-Inositol  (cytosol)

167. S-(5-deoxy-D-ribos-5-yl)-L-homocysteine homocysteine-lyase (rxn00955), EC 4.4.1.21
   H2O + S-Ribosylhomocysteine => D-Ribose + Homocysteine  (cytosol)

168. Lactose 6-phosphate galactohydrolase (rxn01228), EC 3.2.1.23
   H2O + Lactose-6-phosphate => Phosphate + H+ + LACT  (cytosol)

169. Lactose galactohydrolase (rxn00816), EC 3.2.1.108, 3.2.1.23
   H2O + LACT => D-Glucose + Galactose  (cytosol)

170. xylose isomerase (rxn00223), EC 5.3.1.5
   D-Glucose <=> D-Fructose  (cytosol)

171. Amylomaltase (maltohexaose) (rxn08129), EC 2.4.1.25
   Maltose + Maltohexaose <=> D-Glucose + Maltoheptaose  (cytosol)

172. Glucokinase (rxn09502), EC 2.7.1.2
   ATP + D-Glucose => ADP + beta-D-Glucose 6-phosphate  (cytosol)

173. beta-glucosidase (methyl-alpha-D-glucoside) (rxn09978), EC 3.2.1.21
   H2O + alpha-Methyl-D-glucoside <=> D-Glucose + Methanol  (cytosol)

174. beta-glucosidase (rxn09979), EC 3.2.1.21
   H2O + beta-Methylglucoside <=> D-Glucose + Methanol  (cytosol)

175. Protein-L-glutamate-O4-methyl-ester acylhydrolase (rxn06196), EC 3.1.1.61
   H2O + Protein glutamate methyl ester <=> H+ + Methanol + Protein glutamate  (cytosol)

176. S-Adenosyl-L-methionine:protein-L-glutamate O-methyltransferase (rxn06195), EC 2.1.1.80
   S-Adenosyl-L-methionine + Protein glutamate => S-Adenosyl-homocysteine + Protein glutamate methyl ester  (cytosol)

177. D-Galactose:oxygen 6-oxidoreductase (rxn00815), EC 1.1.3.9
   O2 + Galactose => H2O2 + D-galacto-Hexodialdose  (cytosol)

178. CTP:Sedoheptulose 7-phosphate 1-phosphotransferase (rxn01346), EC 2.7.1.11
   CTP + Sedoheptulose7-phosphate => CDP + Sedoheptulose 1,7-bisphosphate  (cytosol)

179. UTP:Sedoheptulose 7-phosphate 1-phosphotransferase (rxn01347), EC 2.7.1.11
   UTP + Sedoheptulose7-phosphate => UDP + Sedoheptulose 1,7-bisphosphate  (cytosol)

180. ITP:Sedoheptulose 7-phosphate 1-phosphotransferase (rxn01348), EC 2.7.1.11
   ITP + Sedoheptulose7-phosphate => IDP + Sedoheptulose 1,7-bisphosphate  (cytosol)

181. Pyrimidine-nucleoside:orthophosphate alpha-D-ribosyltransferase (rxn01650), EC 2.4.2.2
   Phosphate + N-D-Ribosylpyrimidine <=> Pyrimidine + Ribose 1-phosphate  (cytosol)

182. Purine nucleoside:orthophosphate ribosyltransferase (rxn01684), EC 2.4.2.1
   Phosphate + H+ + Nebularine <=> Purine + Ribose 1-phosphate  (cytosol)

183. Shikimate:NADP+ 5-oxidoreductase (rxn01741), EC 1.1.1.25
   NADPH + H+ + 5-Dehydroshikimate => NADP + Shikimate  (cytosol)

184. 5alpha-cholestan-3-one:NADP+ delta7-oxidoreductase (rxn01901), EC 1.3.1.22
   NADPH + H+ + Cholestenone => NADP + 5alpha-Cholestan-3-one  (cytosol)

185. (R)-10-Hydroxystearate 10-hydro-lyase (rxn02023), EC 4.2.1.53
   H2O + Oleate => (R)-10-Hydroxystearate  (cytosol)

186. D-O-Phosphoserine phosphohydrolase (rxn02046), EC 3.1.3.3
   H2O + D-O-Phosphoserine => Phosphate + H+ + D-Serine  (cytosol)

187. 2-Propyn-1-al:NAD+ oxidoreductase (rxn02106), EC 1.2.1.3
   H2O + NAD + 2-Propyn-1-al => NADH + 2 H+ + Propynoate  (cytosol)

188. dTDPglucose 4-epimerase (rxn02138), EC 5.1.3.2
   dTDPglucose <=> dTDP-galactose  (cytosol)

189. 3'-Ribonucleotide phosphohydrolase (rxn02195), EC 3.1.3.6
   H2O + 3'-Ribonucleotide => Phosphate + H+ + Ribonucleoside  (cytosol)

190. 1-Palmitoylglycerol-3-phosphate:NADP+ oxidoreductase (rxn02410), EC 1.1.1.101
   NADPH + H+ + Palmitoylglycerone phosphate => NADP + 1-Palmitoylglycerol 3-phosphate  (cytosol)

191. Nucleoside-2',3'-cyclic-phosphate 3'-nucleotidohydrolase (rxn02454), EC 3.1.4.16
   H2O + 2',3'-Cyclic nucleotide => Nucleoside 3'-phosphate  (cytosol)

192. Galactosylglycerol galactohydrolase (rxn02581), EC 3.2.1.23
   H2O + Galactosylglycerol => Glycerol + Galactose  (cytosol)

193. (S,S)-Butane-2,3-diol:NAD+ oxidoreductase (rxn02632), EC 1.1.1.76
   NAD + (S,S)-2,3-Butanediol <=> NADH + H+ + (S)-Acetoin  (cytosol)

194. L-Glutaminyl-peptide gamma-gluramyltransferase (cyclizing) (rxn02849), EC 2.3.2.5
   H+ + L-Glutaminyl-peptide => NH3 + 5-Oxoprolyl-peptide  (cytosol)

195. Trihexosylceramide N-acetylhexosaminohydrolase (rxn02922), EC 3.2.1.52
   H2O + Globoside => N-Acetyl-D-chondrosamine + Trihexosylceramide  (cytosol)

196. 3-Phospho-D-erythronate hydro-lyase (rxn02936), EC 4.2.1.11
   3-Phospho-D-erythronate <=> H2O + Phosphoenol-4-deoxy-3-tetrulosonate  (cytosol)

197. (S)-4-Amino-5-oxopentanoate:NADP+ 5-oxidoreductase (rxn02990), EC 1.2.1.41
   NADP + Phosphate + L-Glutamate1-semialdehyde <=> NADPH + L-Glutamyl 1-phosphate  (cytosol)

198. rxn03129, EC 1.3.99.-
   FADH2 + 3alpha,7alpha-Dihydroxy-5beta-cholest-24-enoyl-CoA => FAD + 3alpha,7alpha-Dihydroxy-5beta-cholestanoyl-CoA  (cytosol)

199. rxn03148, EC 1.3.99.-
   FADH2 + 3alpha,7alpha,12alpha-Trihydroxy-5beta-cholest-24-enoyl-CoA => FAD + 3alpha,7alpha,12alpha-Trihydroxy-5beta-cholestanoyl-CoA  (cytosol)

200. ATP:L-methione S-adenosyltransferase (rxn03264), EC 2.5.1.6
   H2O + ATP + Selenomethionine <=> Phosphate + PPi + Se-Adenosylselenomethionine  (cytosol)

201. dTDP-6-deoxy-L-mannose:NADP+ 4-oxidoreductase (rxn03269), EC 1.1.1.133
   NADPH + H+ + GDP-4-oxo-L-rhamnose => NADP + GDP-L-rhamnose  (cytosol)

202. rxn03282, EC 1.1.1.1
   NAD + 5beta-Cholestane-3alpha,7alpha,26-triol <=> NADH + H+ + 3alpha,7alpha-Dihydroxy-5beta-cholestan-26-al  (cytosol)

203. 3alpha,7alpha-Dihydroxy-5beta-cholestan-26-al:NAD+ oxidoreductase (rxn03106), EC 1.2.1.3
   H2O + NAD + 3alpha,7alpha-Dihydroxy-5beta-cholestan-26-al => NADH + 2 H+ + 3alpha,7alpha-Dihydroxy-5beta-cholestanate  (cytosol)

204. Se-Adenosylselenohomocysteine hydrolase (rxn03378), EC 3.3.1.1
   H2O + Se-Adenosylselenohomocysteine <=> Adenosine + Selenohomocysteine  (cytosol)

205. Bilirubin beta-diglucuronide glucuronosohydrolase (rxn03387), EC 3.2.1.31
   2 H2O + 4 H+ + Bilirubin-bisglucuronoside => 2 Glucuronate + D-Urobilinogen  (cytosol)

206. Bilirubin beta-diglucuronide glucuronosohydrolase (rxn11641), EC 1.-.-.-, 3.2.1.31
   2 H2O + 6 H+ + Bilirubin-bisglucuronoside + Donor <=> 2 Glucuronate + D-Urobilinogen + Oxidized donor  (cytosol)

207. Undecaprenyl-diphospho-N-acetylmuramoyl-(N-acetylglucosamine)- (rxn03409), EC 6.3.1.2
   ATP + NH3 + Undecaprenyl-diphospho-N-acetylmuramoyl--N-acetylglucosamine-L-ala-D-glu-meso-2-6-diaminopimeloyl-D-ala-D-ala => ADP + Phosphate + H+ + Undecaprenyl-diphospho-N-acetylmuramoyl-(N-acetylglucosamine)-L-alanyl-D-glutaminyl-meso-2,6-diaminopimeloyl-D-alanyl-D-alanine  (cytosol)

208. L-Alanyl-tRNA:UDP-N-acetylmuramoyl-L-alanyl-D-glutamyl-L-lysyl-D- (rxn06838), EC 2.3.2.10
   Undecaprenyl-diphospho-N-acetylmuramoyl-(N-acetylglucosamine)-L-alanyl-D-glutaminyl-meso-2,6-diaminopimeloyl-D-alanyl-D-alanine + 5 Glycyl-tRNA(Gly) => 5 H+ + Undecaprenyl-diphospho-N-acetylmuramoyl-(N-acetylglucosamine)-L- alanyl-D-glutaminyl-meso-2,6-diaminopimeloyl-(glycyl)5-D-alanyl-D- alanine + 5 tRNA(Gly)  (cytosol)

209. L-Alanyl-tRNA:UDP-N-acetylmuramoyl-L-alanyl-D-glutamyl-L-lysyl-D- (rxn06837), EC 2.3.2.10
   4 H+ + Undecaprenyl-diphospho-N-acetylmuramoyl-(N-acetylglucosamine)-L- alanyl-D-isoglutaminyl-L-lysyl-(glycyl)5-D-alanyl-D-alanine + 5 tRNA(Gly) => Undecaprenyl-diphospho-N-acetylmuramoyl-(N-acetylglucosamine)-L-alanyl-D-isoglutaminyl-L-lysyl-D-alanyl-D-alanine + 5 Glycyl-tRNA(Gly)  (cytosol)

210. L-Alanyl-tRNA:UDP-N-acetylmuramoyl-L-alanyl-D-glutamyl-L-lysyl-D- (rxn06836), EC 2.3.2.10
   Undecaprenyl-diphospho-N-acetylmuramoyl-(N-acetylglucosamine)-L-alanyl-D-glutaminyl-L-lysyl-D-alanyl-D-alanine + 5 Glycyl-tRNA(Gly) => 5 H+ + Undecaprenyl-diphospho-N-acetylmuramoyl-(N-acetylglucosamine)-L- alanyl-D-glutaminyl-L-lysyl-(glycyl)5-D-alanyl-D-alanine + 5 tRNA(Gly)  (cytosol)

211. Gal-beta1->3GalNAc-beta1->4Gal-beta1->4Glc-beta1->1'Cer (rxn03462), EC 3.2.1.23
   H2O + GA1 => Galactose + GA2  (cytosol)

212. beta-D-Galactosyl-1,4-beta-D-glucosylceramide (rxn02495), EC 3.2.1.52
   H2O + GA2 => N-Acetyl-D-chondrosamine + LacCer  (cytosol)

213. Acylneuraminyl hydrolase (rxn03465), EC 3.2.1.18
   H2O + GQ1 => Neu5Ac + GT1b  (cytosol)

214. rxn03467, EC 3.2.1.18
   H2O + GT1b => Neu5Ac + GD1b  (cytosol)

215. rxn03548, EC 1.1.1.1
   trans-3-Chloro-2-propene-1-ol => 2 H+ + 3-Chloroallyl aldehyde  (cytosol)

216. ADPglucose:sn-glycerol-3-phosphate 2-beta-D-glucosyltransferase (rxn03553), EC 1.2.1.3
   H2O + 3-Chloroallyl aldehyde => 3 H+ + cis-3-Chloroacrylic acid  (cytosol)

217. rxn03549, EC 1.1.1.1
   cis-3-Chloro-2-propene-1-ol => 2 H+ + 3-Chloroallyl aldehyde  (cytosol)

218. UDPMurAc(oyl-L-Ala-D-gamma-Glu-L-Lys-D-Ala-D-Ala):undecaprenyl- (rxn03902), EC 2.7.8.13
   Undecaprenylphosphate + UDP-N-acetylmuramoyl-L-alanyl-D-glutamyl-L-lysyl-D-alanyl-D-alanine <=> UMP + N-acetylmuramoyl-L-alanyl-D-glutamyl-L-lysyl-D-alanyl-D-alanine-diphosphoundecaprenol  (cytosol)

219. UDP-N-acetylglucosamine-N-acetylmuramyl-(pentapeptide)pyrophosphoryl-undecaprenol N-acetylglucosamine transferase (rxn03405), EC 2.4.1.227
   UDP-N-acetylglucosamine + N-acetylmuramoyl-L-alanyl-D-glutamyl-L-lysyl-D-alanyl-D-alanine-diphosphoundecaprenol <=> UDP + Undecaprenyl-diphospho-N-acetylmuramoyl-(N-acetylglucosamine)-L-alanyl-D-glutamyl-L-lysyl-D-alanyl-D-alanine  (cytosol)

220. Undecaprenyl-diphospho-N-acetylmuramoyl-(N-acetylglucosamine)- (rxn03406), EC 6.3.1.2
   ATP + NH3 + Undecaprenyl-diphospho-N-acetylmuramoyl-(N-acetylglucosamine)-L-alanyl-D-glutamyl-L-lysyl-D-alanyl-D-alanine => ADP + Phosphate + H+ + Undecaprenyl-diphospho-N-acetylmuramoyl-(N-acetylglucosamine)-L-alanyl-D-glutaminyl-L-lysyl-D-alanyl-D-alanine  (cytosol)

221. L-serine:NADP+ 3-oxidoreductase (rxn04137), EC 1.1.1.276
   NADPH + H+ + 2-Aminomalonate semialdehyde => NADP + L-Serine  (cytosol)

222. 2,3-Dihydroxybenzoate:L-serine ligase (rxn01097), EC 6.3.2.14
   ATP + L-Serine + 2,3-Dihydroxybenzoate => ADP + Phosphate + H+ + 2,3-Dihydroxy-N-benzoyl-L-serine  (cytosol)

223. 2,3-Dihydroxybenzoate:L-serine ligase (rxn01098), EC 6.3.2.14
   ATP + L-Serine + 2,3-Dihydroxybenzoate => PPi + AMP + 2,3-Dihydroxy-N-benzoyl-L-serine  (cytosol)

224. Phosphatidylserine syntase (Ecoli) (rxn10111), EC 2.7.8.8
   L-Serine + CDP-diacylglycerol => CMP + phosphatidylserine (Ecoli)  (cytosol)

225. Phosphatidylserine decarboxylase (Ecoli) (rxn10110), EC 4.1.1.65
   H+ + phosphatidylserine (Ecoli) => CO2 + Phosphatidylethanolamine (Ecoli)  (cytosol)

226. rxn04286
   dTDP-4-oxo-6-deoxy-D-glucose <=> dTDP-3-oxo-6-deoxy-D-glucose  (cytosol)

227. rxn04866, EC 1.1.1.271
   NADPH + H+ + GDP-4-keto-6-L-deoxygalactose => NADP + GDP-L-fucose  (cytosol)

228. L-iditol:NAD+ 2-oxidoreductase (rxn04943), EC 1.1.1.14
   NADH + H+ + L-Sorbose => NAD + L-Iditol  (cytosol)

229. di-trans,poly-cis-decaprenyl-diphosphate:isopentenyl-diphosphate (rxn05030), EC 2.5.1.31
   Isopentenyldiphosphate + all trans Decaprenyl diphosphate => PPi + Bactoprenyl diphosphate  (cytosol)

230. murein polymerizing transglycosylase 2 (three linked units) (rxn08958)
   Undecaprenyl-diphospho-N-acetylmuramoyl--N-acetylglucosamine-L-ala-D-glu-meso-2-6-diaminopimeloyl-D-ala-D-ala + two linked disacharide pentapeptide murein units (uncrosslinked, middle of chain) <=> Bactoprenyl diphosphate + three linked disacharide pentapeptide murein units (uncrosslinked, middle of chain)  (cytosol)

231. murein crosslinking transpeptidase 1A:(A2pm->D-ala) (periplasm) (rxn08889)
   three linked disacharide pentapeptide murein units (uncrosslinked, middle of chain) <=> 2 D-Alanine + three disacharide linked murein units (pentapeptide crosslinked tetrapeptide (A2pm->D-ala) tetrapeptide corsslinked tetrapeptide (A2pm->D-ala)) (middle of chain)  (cytosol)

232. murein D,D-carboxypeptidase (murein5px4p) (periplasm) (rxn08890), EC 3.4.16.4
   H2O + two disacharide linked murein units, pentapeptide crosslinked tetrapeptide (A2pm->D-ala) (middle of chain) <=> D-Alanine + two disacharide linked murein units, tetrapeptide corsslinked tetrapeptide (A2pm->D-ala) (middle of chain)  (cytosol)

233. murein D,D-carboxypeptidase (murein5px4px4p) (periplasm) (rxn08891), EC 3.4.16.4
   H2O + three disacharide linked murein units (pentapeptide crosslinked tetrapeptide (A2pm->D-ala) tetrapeptide corsslinked tetrapeptide (A2pm->D-ala)) (middle of chain) <=> D-Alanine + three disacharide linked murein units (tetrapeptide crosslinked tetrapeptide (A2pm->D-ala) & tetrapeptide corsslinked tetrapeptide (A2pm->D-ala)) (middle of chain)  (cytosol)

234. murein D,D-carboxypeptidase (murein5p5p) (periplasm) (rxn08892), EC 3.4.16.4
   H2O + two linked disacharide pentapeptide murein units (uncrosslinked, middle of chain) <=> D-Alanine + two linked disacharide pentapeptide and tetrapeptide murein units (uncrosslinked, middle of chain)  (cytosol)

235. murein D,D-carboxypeptidase (murein5p4p) (periplasm) (rxn08893), EC 3.4.16.4
   H2O + two linked disacharide pentapeptide and tetrapeptide murein units (uncrosslinked, middle of chain) <=> D-Alanine + two linked disacharide tetrapeptide murein units (uncrosslinked, middle of chain)  (cytosol)

236. murein D,D-carboxypeptidase (murein5p3p) (periplasm) (rxn08894), EC 3.4.16.4
   H2O + two linked disacharide pentapeptide and tripeptide murein units (uncrosslinked, middle of chain) <=> D-Alanine + two linked disacharide tetrapeptide and tripeptide murein units (uncrosslinked, middle of chain)  (cytosol)

237. murein L,D-carboxypeptidase (murein4p3p) (periplasm) (rxn08929), EC 3.4.17.13
   H2O + two linked disacharide tetrapeptide and tripeptide murein units (uncrosslinked, middle of chain) <=> D-Alanine + two linked disacharide tripeptide murein units (uncrosslinked, middle of chain)  (cytosol)

238. murein D,D-endopeptidase (murein5px4p) (periplasm) (rxn08897)
   H2O + two disacharide linked murein units, pentapeptide crosslinked tetrapeptide (A2pm->D-ala) (middle of chain) <=> two linked disacharide pentapeptide and tetrapeptide murein units (uncrosslinked, middle of chain)  (cytosol)

239. 5'-ribonucleotide phosphohydrolase (rxn05050), EC 3.1.3.5
   H2O + 5'-Ribonucleotide => Phosphate + H+ + Ribonucleoside  (cytosol)

240. KAS1 (rxn05274), EC 2.3.1.41
   10 NADPH + 14 H+ + 5 Malonyl-CoA + Isobutyryl-CoA => 4 H2O + 10 NADP + 6 CoA + 5 CO2 + fa1  (cytosol)

241. FACOAL140(ISO) (rxn05247), EC 6.2.1.3
   ATP + CoA + H+ + fa1 => PPi + AMP + fa1coa  (cytosol)

242. fatty-acid--CoA ligase (Iso-C14:0) (rxn10404), EC 6.2.1.3
   ATP + CoA + H+ + fa1 => PPi + AMP + Iso-C14:0 CoA  (cytosol)

243. KAS11 (rxn05275), EC 2.3.1.41
   12 NADPH + 17 H+ + 6 Malonyl-CoA + Isovaleryl-CoA => 5 H2O + 12 NADP + 7 CoA + 6 CO2 + fa11  (cytosol)

244. FACOAL170(ISO) (rxn05252), EC 6.2.1.3
   ATP + CoA + H+ + fa11 => PPi + AMP + fa11coa  (cytosol)

245. fatty-acid--CoA ligase (Iso-C17:0) (rxn10409), EC 6.2.1.3
   ATP + CoA + H+ + fa11 => PPi + AMP + Iso-C17:0 CoA  (cytosol)

246. KAS12 (rxn05276), EC 2.3.1.41
   12 NADPH + 17 H+ + 6 Malonyl-CoA + 2-Methylbutyryl-CoA => 5 H2O + 12 NADP + 7 CoA + 6 CO2 + fa12  (cytosol)

247. FACOAL170(anteiso) (rxn05251), EC 6.2.1.3
   ATP + CoA + H+ + fa12 => PPi + AMP + fa12coa  (cytosol)

248. fatty-acid--CoA ligase (anteiso-C17:0) (rxn10408), EC 6.2.1.3
   ATP + CoA + H+ + fa12 => PPi + AMP + Anteiso-C17:0 CoA  (cytosol)

249. KAS3 (rxn05278), EC 2.3.1.41
   10 NADPH + 14 H+ + 5 Malonyl-CoA + Isovaleryl-CoA => 4 H2O + 10 NADP + 6 CoA + 5 CO2 + fa3  (cytosol)

250. FACOAL150(ISO) (rxn05249), EC 6.2.1.3
   ATP + CoA + H+ + fa3 => PPi + AMP + fa3coa  (cytosol)

251. fatty-acid--CoA ligase (Iso-C15:0) (rxn10406), EC 6.2.1.3
   ATP + CoA + H+ + fa3 => PPi + AMP + Iso-C15:0 CoA  (cytosol)

252. KAS4 (rxn05279), EC 2.3.1.41
   10 NADPH + 14 H+ + 5 Malonyl-CoA + 2-Methylbutyryl-CoA => 4 H2O + 10 NADP + 6 CoA + 5 CO2 + fa4  (cytosol)

253. FACOAL150(anteiso) (rxn05248), EC 6.2.1.3
   ATP + CoA + H+ + fa4 => PPi + AMP + fa4coa  (cytosol)

254. fatty-acid--CoA ligase (anteiso-C15:0) (rxn10405), EC 6.2.1.3
   ATP + CoA + H+ + fa4 => PPi + AMP + Anteiso-C15:0 CoA  (cytosol)

255. KAS6 (rxn05280), EC 2.3.1.41
   12 NADPH + 17 H+ + 6 Malonyl-CoA + Isobutyryl-CoA => 5 H2O + 12 NADP + 7 CoA + 6 CO2 + fa6  (cytosol)

256. FACOAL160(ISO) (rxn05250), EC 6.2.1.3
   ATP + CoA + H+ + fa6 => PPi + AMP + fa6coa  (cytosol)

257. fatty-acid--CoA ligase (Iso-C16:0) (rxn10407), EC 6.2.1.3
   ATP + CoA + H+ + fa6 => PPi + AMP + Iso-C16:0 CoA  (cytosol)

258. Chloride:hydrogen-peroxide oxidoreductase (rxn05762), EC 1.11.1.10
   H2O2 + 2 Cl- + 2 RH <=> 2 H2O + 2 RCl  (cytosol)

259. chloride:hydrogen-peroxide oxidoreductase (rxn13963), EC 1.11.1.10
   H2O2 + Cl- + RH <=> 2 H2O + RCl  (cytosol)

260. Aldehyde:NAD+ oxidoreductase (rxn05853), EC 1.2.1.3
   H2O + NAD + RCHO => NADH + Carboxylic acid + 2 H+  (cytosol)

261. 3-Acylpyruvate acylhydrolase (rxn05856), EC 3.7.1.5
   H2O + 3-Acylpyruvate => Pyruvate + Carboxylic acid + H+  (cytosol)

262. Secondary_alcohol:NAD+ oxidoreductase (rxn05872), EC 1.1.1.1
   NADH + H+ + Ketone => NAD + Secondary alcohol  (cytosol)

263. Orthophosphoric-monoester phosphohydrolase (alkaline optimum) (rxn05874), EC 3.1.3.1, 3.1.3.2
   H2O + Phosphate monoester => Phosphate + Alcohol + H+  (cytosol)

264. Dethiobiotin:sulfur sulfurtransferase (rxn05927), EC 2.8.1.6
   2 S-Adenosyl-L-methionine + S + Dethiobiotin => 2 L-Methionine + BIOT + 2 5'-Deoxyadenosine  (cytosol)

265. L-Histidinal:NAD+ oxidoreductase (rxn05934), EC 1.1.1.23
   2 NADH + H+ + L-Histidine => H2O + 2 NAD + L-Histidinal  (cytosol)

266. (S)-2-Hydroxy-acid:oxygen 2-oxidoreductase (rxn05979), EC 1.1.3.15
   O2 + (S)-2-Hydroxyacid => H2O2 + 2-Oxo acid  (cytosol)

267. rxn05778, EC 1.4.1.1, 1.4.1.2, 1.4.1.3, 1.4.1.4, 1.4.1.5, 1.4.1.7, 1.4.1.8, 1.4.1.9, 1.4.1.10, 1.4.1.12, 1.4.1.15, 1.4.1.19, 1.4.1.20
   NADH + NH3 + 2-Oxo acid => H2O + NAD + alpha-Amino acid  (cytosol)

268. rxn05779, EC 1.4.1.1, 1.4.1.2, 1.4.1.3, 1.4.1.4, 1.4.1.5, 1.4.1.7, 1.4.1.8, 1.4.1.9, 1.4.1.10, 1.4.1.12, 1.4.1.15, 1.4.1.19, 1.4.1.20
   NADPH + NH3 + 2-Oxo acid => H2O + NADP + alpha-Amino acid  (cytosol)

269. L-Ornithine:2-oxo-acid aminotransferase (rxn05981), EC 2.6.1.13
   Ornithine + 2-Oxo acid <=> H+ + L-Glutamate5-semialdehyde + L-Amino acid  (cytosol)

270. glutamate-5-semialdehyde dehydrogenase (rxn09412), EC 1.2.1.41
   NADH + L-Glutamyl 5-phosphate <=> NAD + Phosphate + L-Glutamate5-semialdehyde  (cytosol)

271. acyl-[acyl-carrier-protein]:NAD+ oxidoreductase (rxn05994), EC 1.3.1.9
   NADH + H+ + trans-2,3-Dehydroacyl-[acyl-carrier protein] => NAD + Acyl-[acyl-carrier protein]  (cytosol)

272. Acyl-[acyl-carrier protein]:NADP+ oxidoreductase (A-specific) (rxn05995), EC 1.3.1.10, 1.3.1.39
   NADPH + H+ + trans-2,3-Dehydroacyl-[acyl-carrier protein] => NADP + Acyl-[acyl-carrier protein]  (cytosol)

273. NADH:ubiquinone oxidoreductase (rxn06108), EC 1.6.5.3
   NADH + H+ + Q => NAD + QH2  (cytosol)

274. Protein glutamine amidohydrolase (rxn06194), EC 3.5.1.44
   H2O + Protein glutamine => NH3 + Protein glutamate  (cytosol)

275. rxn06285, EC 2.1.1.72
   S-Adenosyl-L-methionine + DNA adenine => S-Adenosyl-homocysteine + H+ + DNA 6-methylaminopurine  (cytosol)

276. S-Adenosyl-L-methionine:DNA-cytosine N-methyltransferase (rxn06293), EC 2.1.1.113
   S-Adenosyl-L-methionine + DNA cytosine => S-Adenosyl-homocysteine + H+ + DNA N4-methylcytosine  (cytosol)

277. tRNA-uridine uracilmutase (rxn06298), EC 5.4.99.12
   tRNA uridine => tRNA pseudouridine  (cytosol)

278. alpha-L-fucoside fucohydrolase (rxn06328), EC 3.2.1.51
   H2O + alpha-L-Fucoside => Alcohol + L-Fucose  (cytosol)

279. (3R)-3-Hydroxyacyl-CoA hydro-lyase (rxn06347), EC 4.2.1.17
   (R)-3-Hydroxyacyl-CoA <=> H2O + cis-2,3-Dehydroacyl-CoA  (cytosol)

280. rxn06394, EC 3.2.1.18
   H2O + GM3 => Neu5Ac + LacCer  (cytosol)

281. tRNA-guanine:queuine tRNA-ribosyltransferase (rxn06485), EC 2.4.2.29
   Base Q + tRNA guanine => H+ + Guanine + tRNA queuine  (cytosol)

282. (S)-2-haloacid halidohydrolase (rxn06500), EC 3.8.1.2, 3.8.1.10
   H2O + (S)-2-Haloacid <=> 2 H+ + Halide + (R)-2-Hydroxyacid  (cytosol)

283. Monocarboxylic acid amide amidohydrolase (rxn06522), EC 3.5.1.4
   H2O + Monocarboxylic acid amide => NH3 + Carboxylic acid  (cytosol)

284. NADH:protein-disulfide oxidoreductase (rxn06525), EC 1.8.1.8
   NAD + Protein dithiol => NADH + H+ + Protein disulfide  (cytosol)

285. NADPH:protein-disulfide oxidoreductase (rxn06526), EC 1.8.1.8
   NADP + Protein dithiol <=> NADPH + H+ + Protein disulfide  (cytosol)

286. UDPglucose:poly(glycerol-phosphate) alpha-D-glucosyltransferase (rxn06565), EC 2.4.1.52
   UDP-glucose + (Glycerophosphate)n <=> UDP + alpha-D-Glucosylpoly(glycerol phosphate)  (cytosol)

287. S-(2-Hydroxyacyl)glutathione hydrolase (rxn06584), EC 3.1.2.6
   H2O + S-(2-Hydroxyacyl)glutathione => GSH + 2-Hydroxy carboxylate  (cytosol)

288. Aminoacyl-tRNA aminoacylhydrolase (rxn06624), EC 3.1.1.29
   H2O + N-Substituted aminoacyl-tRNA => H+ + tRNA + N-Substituted amino acid  (cytosol)

289. rxn06760, EC 3.2.1.18
   H2O + GD1a => Neu5Ac + GM1  (cytosol)

290. D-Galactosyl-N-acetyl-D-galactosaminyl-(N-acetylneuraminyl)-D- (rxn06751), EC 3.2.1.23
   H2O + GM1 => Galactose + GM2  (cytosol)

291. rxn06752, EC 3.2.1.18
   H2O + GM2 => Neu5Ac + GA2  (cytosol)

292. Cyanoglycoside glucohydrolase (rxn06823), EC 3.2.1.21
   H2O + Cyanoglycoside => D-Glucose + Cyanohydrin  (cytosol)

293. rxn06889, EC 1.1.1.1
   cis-3-Chloro-2-propene-1-ol => 2 H+ + cis-3-Chloroallyl aldehyde  (cytosol)

294. Formyl-L-methionyl peptide amidohydrolase (rxn06947), EC 3.5.1.88
   H2O + Formyl-L-methionyl peptide <=> Formate + H+ + Methionyl peptide  (cytosol)

295. rxn07056, EC 3.5.1.1, 3.5.1.2, 3.5.1.3, 3.5.1.4, 3.5.1.5, 3.5.1.6, 3.5.1.12, 3.5.1.19, 3.5.1.20, 3.5.1.29, 3.5.1.30, 3.5.1.35, 3.5.1.38, 3.5.1.42, 3.5.1.43, 3.5.1.44
   H2O + Amide => NH3 + Carboxylic acid  (cytosol)